A KEGG organism pathway
Organism: Enterococcus faecalis 62 (Prokaryotes > Bacteria > Bacilli > Enterococcus)
Genes are placed on KEGG's reference pathway by orthology. The organism may not use every step.

Genes:
* recJ (EF62_2066): single-stranded-DNA-specific exonuclease RecJ [K07462; EC 3.1.-.-]
* ssb (EF62_0400): single-stranded DNA-binding protein [K03111]
* pcfS (EF62_pB0044): single-stranded DNA-binding protein (SSB) (Helix-destabilizingprotein), PcfS [K03111]
* ssb-1 (EF62_pC0034): single-strand binding family protein [K03111]
* ssb (EF62_pC0045): single-stranded DNA-binding protein (SSB) (Helix-destabilizingprotein) [K03111]
* recF (EF62_0396): DNA replication and repair protein recF [K03629]
* recO (EF62_2628): DNA repair protein RecO [K03584]
* recR (EF62_2918): recombination protein RecR [K06187]
* recA (EF62_0242): recombination protein A [K03553]
* polA (EF62_1252): DNA polymerase I [K02335; EC 2.7.7.7]
* ruvA (EF62_0451): holliday junction DNA helicase RuvA [K03550]
* ruvB (EF62_0452): holliday junction DNA helicase RuvB [K03551; EC 5.6.2.4]
* recG (EF62_0179): ATP-dependent DNA helicase RecG [K03655; EC 5.6.2.4]
* EF62_2822: exodeoxyribonuclease V alpha chain [K03581; EC 3.1.11.5]
* dnaE (EF62_1482): DNA polymerase III subunit alpha [K02337; EC 2.7.7.7]
* polC (EF62_2567): DNA polymerase III, alpha subunit, Gram-positive type [K03763; EC 2.7.7.7]
* dnaN (EF62_0394): DNA polymerase III, beta subunit [K02338; EC 2.7.7.7]
* dnaX (EF62_2933): DNA polymerase III, subunits gamma and tau [K02343; EC 2.7.7.7]
* holA (EF62_2665): DNA polymerase III, delta subunit [K02340; EC 2.7.7.7]
* holB (EF62_2914): DNA polymerase III subunit delta' [K02341; EC 2.7.7.7]
* EF62_2890: DNA polymerase III, epsilon subunit, 3'-5' exonuclease family protein [K02342; EC 2.7.7.7]
* priA (EF62_0195): primosomal protein N [K04066; EC 5.6.2.4]

This pathway is Homologous recombination - Enterococcus faecalis 62.
KEGG pathway efl03440
Class: Genetic Information Processing > Replication and repair

Homologous recombination (HR) is essential for the accurate repair of DNA double-strand breaks (DSBs), potentially lethal lesions. HR takes place in the late S-G2 phase of the cell cycle and involves the generation of a single-stranded region of DNA, followed by strand invasion, formation of a Holliday junction, DNA synthesis using the intact strand as a template, branch migration and resolution. It is investigated that RecA/Rad51 family proteins play a central role. The breast cancer susceptibility protein Brca2 and the RecQ helicase BLM (Bloom syndrome mutated) are tumor suppressors that maintain genome integrity, at least in part, through HR.
